AUG15_reduced_model_CF_WT_P4_Bio143 (LewisLabUCSD/iCHO3K): METHIONINE AND CYSTEINE METABOLISM
Organism: an organism or community that the file does not name
22 reactions and 27 genes.

- 2-oxoglutarate + 3-sulfino-l-alanine -> l-glutamate(1-) + 3-sulfinopyruvate in the cytosol. 3-sulfino-alanine transaminase (irreversible) (EC 2.6.1.1), encoded by Got1.
- h2o + 3-sulfinopyruvate -> H+ + pyruvate + sulfite in the cytosol. 3-sulfinopyruvate hydrolase (spotaneous reaction) (EC 3.13.1), no gene assigned.
- h2o [cytosol] + sulfite [cytosol] + 2 ferricytochrome c [mitochondrion] -> 2 H+ [cytosol] + 2 ferrocytochrome c [mitochondrion] + sulfate [cytosol]. sulfite oxidase (EC 1.8.2.1), encoded by Suox.
- 2-oxoglutarate + l-cysteine <-> l-glutamate(1-) + mercaptopyruvate in the cytosol. cysteine transaminase (EC 2.6.1.1, 2.6.1.3), encoded by Got1.
- 2-oxoglutarate + l-cysteate <-> l-glutamate(1-) + 3-sulfopyruvate in the cytosol. L-Cysteate:2-oxoglutarate aminotransferase (EC 2.6.1.1), encoded by Got1.
- NAD+ + (s)-3-sulfonatolactate(2-) <-> H+ + NADH + 3-sulfopyruvate in the cytosol. L-sulfolactate dehydrogenase (NAD+) (EC 1.1.1.310), encoded by Mdh1 or Mdh1b.
- 2-oxoglutarate + 3-sulfino-l-alanine -> l-glutamate(1-) + 3-sulfinopyruvate in the mitochondrion. 3-sulfino-alanine transaminase (irreversible), mitochondrial (EC 2.6.1.1), encoded by Got2.
- h2o + 3-sulfinopyruvate -> pyruvate + H+ + sulfite in the mitochondrion. 3-sulfinopyruvate hydrolase (spotaneous reaction), mitochondrial (EC 3.13.1), no gene assigned.
- sulfite + 3-mercaptopyruvate -> pyruvate + thiosulfate in the mitochondrion. 3-Mercaptopyruvate:Cyanide Sulfurtransferase, encoded by Mpst or Tst.
- h2o + o2 + sulfite -> hydrogen peroxide + sulfate in the mitochondrion. Sulfite:oxygen oxidoreductase Sulfur metabolism EC:1.8.3.1, encoded by Suox.
- 2-oxoglutarate + l-cysteine <-> l-glutamate(1-) + 3-mercaptopyruvate in the mitochondrion. cysteine transaminase (mitochondrial) (EC 2.6.1.1, 2.6.1.3), encoded by Got2.
- s-adenosyl-l-methionine + DNA -> s-adenosyl-l-homocysteine + dna 5-methylcytosine + H+ in the nucleus. DNA (cytosine-5-)-methyltransferase, nucleus (EC 2.1.1.37), encoded by Dnmt1 or Trdmt1 or LOC100751727 or Dnmt3a.
- o2 + 1,2-dihydroxy-5-(methylthio)pent-1-en-3-one <-> formate + 4-methylthio-2-oxobutanoate in the cytosol. GAUGE-R07364, encoded by LOC100754671 or Adi1.
- (s)-3-sulfonatolactate(2-) [cytosol] -> (s)-3-sulfonatolactate(2-) [extracellular space]. L-sulfolactate transport (cytosol to extracellular), no gene assigned.
- putrescine + o2 + h2o -> hydrogen peroxide + ammonium + 4-aminobutanal in the extracellular space. Putrescine:oxygen oxidoreductase (deaminating) (EC 1.4.3.10, 1.4.3.22, 1.4.3.6), encoded by LOC100771382 or LOC100763954.
- h2o + s-adenosyl-l-homocysteine <-> l-homocysteine + adenosine in the cytosol. adenosylhomocysteinase, encoded by Ahcy or Ahcyl1 or Ahcyl2.
- l-homocysteine + l-serine -> h2o + l-cystathionine in the cytosol. cystathionine beta-synthase (EC 4.2.1.22), encoded by Cbs.
- h2o + l-cystathionine -> ammonium + 2-oxobutanoate + l-cysteine in the cytosol. cystathionine g-lyase (EC 4.4.1.1), encoded by Cth.
- NADP+ + 2 l-cysteine <-> H+ + NADPH + l-cystine in the cytosol. NADPH:CoA-glutathione oxidoreductase EC:1.8.1.9 (EC 1.8.1.10), encoded by Txnrd1 or Txnrd2.
- l-homocysteine + 5-methyltetrahydrofolate -> H+ + l-methionine + 5,6,7,8-tetrahydrofolate in the cytosol. methionine synthase (EC 2.1.1.13), encoded by Mtr.
- atp c10h12n5o13p3 + h2o + l-methionine -> diphosphate + s-adenosyl-l-methionine + phosphate in the cytosol. methionine adenosyltransferase (EC 2.5.1.6), encoded by Mat1a or (Mat2b and Mat2a).
- s-adenosyl-l-methionine + DNA -> H+ + s-adenosyl-l-homocysteine + dna 5-methylcytosine in the cytosol. S-Adenosyl-L-Methionine:DNA (Cytosine-5-)-Methyltransferase, encoded by LOC100751727 or Dnmt3a or Dnmt1 or Dnmt3l.